One subsystem of AGORA 1.03 Stenotrophomonas maltophilia D457, a genome-scale metabolic model of Stenotrophomonas maltophilia D457: 7 reactions and 7 genes.

1. Fucokinase, EC 2.7.1.52
   ATP + L-fucose -> ADP + L-Fucose 1-phosphate + H+  (cytosol)
   Genes: g.25005.CDS.2293

2. Hexokinase (D-Mannose:ATP), EC 2.7.1.1, 2.7.1.7
   ATP + D-Mannose -> ADP + H+ + D-Mannose 6-phosphate  (cytosol)

3. Mannose-6-Phosphate Isomerase, EC 5.3.1.8
   D-Mannose 6-phosphate <-> D-Fructose 6-phosphate  (cytosol)

4. Phosphomannomutase, EC 5.4.2.8
   D-Mannose 1-phosphate <-> D-Mannose 6-phosphate  (cytosol)
   Genes: g.25005.CDS.661 or g.25005.CDS.817

5. Mannose-1-Phosphate Guanylyltransferase (GDP), EC 2.7.7.22
   GDP + H+ + D-Mannose 1-phosphate -> GDP-alpha-D-mannose(2-) + phosphate  (cytosol)
   Genes: g.25005.CDS.879 or g.25005.CDS.879

6. xylose isomerase, EC 5.3.1.5
   D-glucose <-> D-Fructose  (cytosol)
   Genes: g.25005.CDS.2702 or g.25005.CDS.1633

7. Hexokinase (D-Fructose:ATP), EC 2.7.1.1, 2.7.1.4
   ATP + D-Fructose -> ADP + D-Fructose 6-phosphate + H+  (cytosol)
   Genes: g.25005.CDS.1578

Subsystem: Fructose and mannose metabolism